One subsystem of Lactobacillus gasseri K7 (Tjmoutinho/Lactobacillus), a genome-scale metabolic model of Lactobacillus paragasseri K7: 14 reactions and 12 genes.
The model file names no subsystems; reactions are grouped by the subsystem or pathway that their identifiers have in BiGG, VMH, KEGG or MetaCyc, so a group may be only a fragment of its pathway.

- CDPparatose <=> CDPtyvelose in the cytosol. CDP-3,6-dideoxy-D-glucose 2-epimerase (EC 5.1.3.10), encoded by 1334627_._3_._peg_._382.
- H2O + N-Acetyl-D-glucosamine 6-phosphate <=> Acetate + D-Glucosamine phosphate in the cytosol. N-Acetyl-D-glucosamine-6-phosphate amidohydrolase (EC 3.5.1.25), encoded by 1334627_._3_._peg_._137.
- H2O + D-Glucosamine phosphate => NH3 + D-fructose-6-phosphate in the cytosol. D-glucosamine-6-phosphate aminohydrolase (ketol isomerizing) (EC 3.5.99.6), encoded by 1334627_._3_._peg_._1343.
- D-Glucosamine1-phosphate <=> D-Glucosamine phosphate in the cytosol. D-Glucosamine 1-phosphate 1,6-phosphomutase (EC 5.4.2.10), encoded by 1334627_._3_._peg_._198.
- N-Acetyl-D-glucosamine 6-phosphate <=> N-Acetylmannosamine 6-phosphate in the cytosol. N-Acetyl-D-glucosamine 6-phosphate 2-epimerase (EC 5.1.3.9), encoded by 1334627_._3_._peg_._1387.
- ATP + N-Acetyl-D-mannosamine <=> ADP + H+ + N-Acetylmannosamine 6-phosphate in the cytosol. ATP:N-acyl-D-mannosamine 6-phosphotransferase (EC 2.7.1.60), encoded by 1334627_._3_._peg_._51.
- NADP + UDP-MurNAc <=> NADPH + H+ + UDP-N-acetylglucosamine enolpyruvate in the cytosol. UDP-N-acetylmuramate:NADP+ oxidoreductase (EC 1.1.1.158, 1.3.1.98), encoded by 1334627_._3_._peg_._205.
- UDP-N-acetylglucosamine + Phosphoenolpyruvate <=> Phosphate + UDP-N-acetylglucosamine enolpyruvate in the cytosol. Phosphoenolpyruvate:UDP-N-acetyl-D-glucosamine 1-carboxyvinyl-transferase (EC 2.5.1.7), encoded by 1334627_._3_._peg_._22.
- Acetyl-CoA + D-Glucosamine1-phosphate => CoA + H+ + N-Acetyl-D-glucosamine1-phosphate in the cytosol. Acetyl-CoA:D-glucosamine-1-phosphate N-acetyltransferase (EC 2.3.1.157), encoded by 1334627_._3_._peg_._38 and 1334627_._3_._peg_._38.
- UTP + N-Acetyl-D-glucosamine1-phosphate <=> PPi + UDP-N-acetylglucosamine in the cytosol. UTP:N-acetyl-alpha-D-glucosamine-1-phosphate uridylyltransferase (EC 2.7.7.23), encoded by 1334627_._3_._peg_._38 and 1334627_._3_._peg_._38.
- H2O + UDP-N-acetylglucosamine => UDP + N-Acetyl-D-mannosamine in the cytosol. UDP-N-acetyl-D-glucosamine 2-epimerase (EC 3.2.1.183, 5.1.3.14), encoded by 1334627_._3_._peg_._382.
- UDP-N-acetylglucosamine <=> UDP-N-acetyl-D-galactosamine in the cytosol. UDP-N-acetyl-D-glucosamine 4-epimerase (EC 5.1.3.2, 5.1.3.7), encoded by 1334627_._3_._peg_._1295 or 1334627_._3_._peg_._236.
- UDP-N-acetylglucosamine <=> UDP-N-acetyl-D-mannosamine in the cytosol. UDP-N-acetyl-D-glucosamine 2-epimerase (EC 5.1.3.14), encoded by 1334627_._3_._peg_._382.
- ATP + D-Galacturonate <=> ADP + H+ + D-Galacturonate 1-phosphate in the cytosol. ATP:D-galacturonate 1-phosphotransferase (EC 2.7.1.44), encoded by 1334627_._3_._peg_._429.

Genes: 1334627_._3_._peg_._382, 1334627_._3_._peg_._1295, 1334627_._3_._peg_._236, 1334627_._3_._peg_._137, 1334627_._3_._peg_._51, 1334627_._3_._peg_._1343, 1334627_._3_._peg_._1387, 1334627_._3_._peg_._205, 1334627_._3_._peg_._22, 1334627_._3_._peg_._38, 1334627_._3_._peg_._429, 1334627_._3_._peg_._198

Subsystem: Amino sugar and nucleotide sugar metabolism